One subsystem of Path2Models BMID000000140853, a genome-scale metabolic model of Solibacter usitatus (strain Ellin6076): 4 reactions and 3 genes.
The model assigns no subsystems; reactions are grouped by the KEGG pathway of their KEGG reaction, so a group may be only a fragment of its pathway. Arrows are two-way because the pipeline did not curate directions.

reaction | equation | compartment | EC | gene rule | PMID
Geranylgeranyl-diphosphate:geranylgeranyl-diphosphate geranylgeranyltransferase | 2 Geranylgeranyl diphosphate <-> diphosphate(3-) + (1R,2R,3R)-prephytoene diphosphate | intracellular | 2.5.1.32, 2.5.1.99 | Acid_1266 | -
prephytoene diphosphate:geranylgeranyl-diphosphate geranylgeranyltransferase | diphosphate(3-) + 15-cis-phytoene <-> (1R,2R,3R)-prephytoene diphosphate | intracellular | 2.5.1.32 | Acid_1266 | -
prephytoene diphosphate:geranylgeranyl-diphosphate geranylgeranyltransferase | diphosphate(3-) + all-trans-phytoene <-> (1R,2R,3R)-prephytoene diphosphate | intracellular | 2.5.1.32, 2.5.1.99 | Acid_1266 or MetaCyc_GHSK_1277_MONOMER | -
farnesyl-diphosphate:farnesyl-diphosphate farnesyltransferase | 2 Farnesyl diphosphate <-> diphosphate(3-) + presqualene diphosphate | intracellular | 2.5.1.-, 2.5.1.103, 2.5.1.21, 2.5.1.96 | MetaCyc_GHSK_1277_MONOMER or MetaCyc_GHSK_1278_MONOMER | -

Subsystem: Carotenoid biosynthesis